One subsystem of AGORA2 Bacteroides ovatus SD CC 2a, a genome-scale metabolic model of Bacteroides ovatus SD CC 2a, version 2.01: 10 reactions and 9 genes.

reaction | equation | compartment | EC | gene rule | PMID
dCMP deaminase irreversible | dCMP + H2O + H+ => dUMP + Ammonium | cytosol | - | 702444.3.peg.3818 | -
5-Nucleotidase (dUMP) | dUMP + H2O => Deoxyuridine + phosphate | cytosol | 3.1.3.5, 3.1.3.89 | (702444.3.peg.2615 and 702444.3.peg.2616 and 702444.3.peg.2763) or 702444.3.peg.3994 | -
NAD dependent dihydoorotic acid dehydrogenase | (S)-dihydroorotate + NAD+ => H+ + NADH + Orotate | cytosol | - | 702444.3.402_10.peg or 702444.3.403_11.peg | -
DUTP Diphosphatase | dUTP + H2O => dUMP + H+ + Diphosphate | cytosol | 3.6.1.-, 3.6.1.23, 3.6.1.9 | 702444.3.peg.4362 | -
5-Nucleotidase (UMP) | H2O + UMP => phosphate + Uridine | cytosol | 3.1.3.5 | (702444.3.peg.2615 and 702444.3.peg.2616) or 702444.3.peg.3994 | -
5-Nucleotidase (dCMP) | dCMP + H2O => Deoxycytidine + phosphate | cytosol | 3.1.3.5, 3.1.3.89 | (702444.3.peg.2615 and 702444.3.peg.2616) or 702444.3.peg.3994 | -
Deoxycytidine Deaminase | Deoxycytidine + H2O + H+ => Deoxyuridine + Ammonium | cytosol | 3.5.4.5 | 702444.3.peg.1906 | -
5-Nucleotidase (CMP) | CMP + H2O => Cytidine + phosphate | cytosol | 3.1.3.5, 3.1.3.91 | (702444.3.peg.2615 and 702444.3.peg.2616) or 702444.3.peg.3994 | -
Cytidine Deaminase | Cytidine + H2O + H+ => Ammonium + Uridine | cytosol | 3.5.4.5 | 702444.3.peg.1906 | -
5-Nucleotidase (dTMP) | dTMP + H2O => phosphate + Thymidine | cytosol | 3.1.3.35, 3.1.3.5, 3.1.3.89 | (702444.3.peg.2615 and 702444.3.peg.2616) or 702444.3.peg.3994 | -

Genes: 702444.3.peg.1906, 702444.3.peg.3818, 702444.3.402_10.peg, 702444.3.403_11.peg, 702444.3.peg.4362, 702444.3.peg.2615, 702444.3.peg.2616, 702444.3.peg.2763, 702444.3.peg.3994

Subsystem: Pyrimidine catabolism